Degradation of aromatic compounds - Zymomonas mobilis subsp. mobilis ATCC 29191
KEGG pathway zmb01220
Organism: Zymomonas mobilis subsp. mobilis ATCC 29191 (Prokaryotes > Bacteria > Alphaproteobacteria > Zymomonas)
The steps and any description are KEGG's general ones. This genome's genes are matched to them by orthology.
Class: Pathway map

[Reactions]
  epsilon-Caprolactone => 6-Hydroxyhexanoic acid. epsilon-Caprolactone + H2O <=> 6-Hydroxyhexanoic acid (R03751, EC 3.1.1.17). Catalysed by gluconolactonase: ZZ6_1466.
  1-Hydroxymethylnaphthalene => 1-Naphthaldehyde. 1-Hydroxymethylnaphthalene + NAD+ <=> 1-Naphthaldehyde + NADH + H+ (R06917, EC 1.1.1.1). Catalysed by S-(hydroxymethyl)glutathione dehydrogenase / alcohol dehydrogenase: ZZ6_1396; alcohol dehydrogenase, propanol-preferring: ZZ6_0096; alcohol dehydrogenase: ZZ6_1515.
  (2-Naphthyl)methanol => 2-Naphthaldehyde. (2-Naphthyl)methanol + NAD+ <=> 2-Naphthaldehyde + NADH + H+ (R06927, EC 1.1.1.1). Catalysed by S-(hydroxymethyl)glutathione dehydrogenase / alcohol dehydrogenase: ZZ6_1396; alcohol dehydrogenase, propanol-preferring: ZZ6_0096; alcohol dehydrogenase: ZZ6_1515.
